KBase model GCF_000195275.1: Arginine and proline metabolism
Organism: Treponema succinifaciens DSM 2489
15 reactions and 11 genes.
The model file names no subsystems; reactions are grouped by the subsystem or pathway that their identifiers have in BiGG, VMH, KEGG or MetaCyc, so a group may be only a fragment of its pathway.

reaction | equation | compartment | EC | gene rule | PMID
N2-Acetyl-L-ornithine:2-oxoglutarate aminotransferase | 2-Oxoglutarate + N-Acetylornithine <=> L-Glutamate + 2-Acetamido-5-oxopentanoate | cytosol | 2.6.1.11 | TRESU_RS04895 | -
ATP:L-glutamate 5-phosphotransferase | ATP + L-Glutamate <=> ADP + L-Glutamyl 5-phosphate | cytosol | 2.7.2.11 | proB | -
L-glutamate-5-semialdehyde:NADP+ 5-oxidoreductase (phosphorylating) | NADPH + H+ + L-Glutamyl 5-phosphate => NADP + Phosphate + L-Glutamate5-semialdehyde | cytosol | 1.2.1.41 | TRESU_RS01340 | -
L-glutamate 5-semialdehyde dehydratase (spontaneous) | L-Glutamate5-semialdehyde => H2O + H+ + 1-Pyrroline-5-carboxylate | cytosol | - | - | -
L-Proline:NADP+ 5-oxidoreductase | NADP + L-Proline <=> NADPH + 2 H+ + 1-Pyrroline-5-carboxylate | cytosol | 1.5.1.2 | proC | -
L-Proline:NAD+ 5-oxidoreductase | NAD + L-Proline <=> NADH + 2 H+ + 1-Pyrroline-5-carboxylate | cytosol | 1.5.1.2 | proC | -
Acetyl-CoA:L-glutamate N-acetyltransferase | Acetyl-CoA + L-Glutamate => CoA + H+ + N-Acetyl-L-glutamate | cytosol | 2.3.1.1 | argA and argJ | -
N2-Acetyl-L-ornithine:L-glutamate N-acetyltransferase | L-Glutamate + N-Acetylornithine <=> Ornithine + N-Acetyl-L-glutamate | cytosol | 2.3.1.35 | argJ | -
L-ornithine carboxy-lyase (putrescine-forming) | Ornithine + H+ => CO2 + Putrescine | cytosol | 4.1.1.17 | TRESU_RS01330 | -
Carbamoyl-phosphate:L-ornithine carbamoyltransferase | Ornithine + Carbamoylphosphate => Phosphate + H+ + Citrulline | cytosol | 2.1.3.3 | argF | -
ATP:N-acetyl-L-glutamate 5-phosphotransferase | ATP + N-Acetyl-L-glutamate <=> ADP + n-acetylglutamyl-phosphate | cytosol | 2.7.2.8 | argB | -
N-acetyl-L-glutamate-5-semialdehyde:NADP+ 5-oxidoreductase (phosphrylating) | NADPH + H+ + n-acetylglutamyl-phosphate => NADP + Phosphate + 2-Acetamido-5-oxopentanoate | cytosol | 1.2.1.38 | argC | -
L-arginine carboxy-lyase (agmatine-forming) | L-Arginine + H+ => CO2 + Agmatine | cytosol | 4.1.1.19 | TRESU_RS01330 | -
4-Aminobutyraldehyde:NAD+ oxidoreductase | H2O + NADP + 4-Aminobutanal => NADPH + 2 H+ + GABA | cytosol | 1.2.1.3 | TRESU_RS00790 | -
4-aminobutanal:NAD+ 1-oxidoreductase | H2O + NAD + 4-Aminobutanal => NADH + 2 H+ + GABA | cytosol | 1.2.1.-, 1.2.1.19, 1.2.1.3 | TRESU_RS00790 | -

Genes: proB, argA, argJ, TRESU_RS01330, TRESU_RS04895, argB, proC, TRESU_RS00790, TRESU_RS01340, argC, argF